Methane metabolism in Bacteroides nordii (metagenomic species pangenome msp_0054)
Subsystem of Gut microbiome atlas model msp_0054, a genome-scale metabolic model of Bacteroides nordii (metagenomic species pangenome msp_0054). It holds 8 reactions.
The model file names no subsystems; reactions are grouped by the subsystem or pathway that their identifiers have in BiGG, VMH, KEGG or MetaCyc, so a group may be only a fragment of its pathway.

reaction | equation | compartment | EC | gene rule | PMID
rxn00377: S-Formylglutathione hydrolase | H2O + S-Formylglutathione => GSH + Formate + H+ | cytosol | 3.1.2.12 | - | -
rxn00103: Formate:NADP+ oxidoreductase | NADP + Formate => NADPH + CO2 | cytosol | 1.2.1.43 | - | -
rxn03644 | D-arabino-6-Phospho-hex-3-ulose <=> D-fructose-6-phosphate | cytosol | 5.-.-.- | - | -
rxn00545: ATP:D-fructose-6-phosphate 1-phosphotransferase | ATP + D-fructose-6-phosphate => ADP + D-fructose-1,6-bisphosphate | cytosol | 2.7.1.11 | - | -
rxn00549: D-Fructose-1,6-bisphosphate 1-phosphohydrolase | H2O + D-fructose-1,6-bisphosphate => Phosphate + H+ + D-fructose-6-phosphate | cytosol | 3.1.3.11 | - | -
rxn00786: D-Fructose-1,6-bisphosphate D-glyceraldehyde-3-phosphate-lyase | D-fructose-1,6-bisphosphate <=> Glycerone-phosphate + Glyceraldehyde3-phosphate | cytosol | 4.1.2.13 | - | -
rxn04036: (R)-2-phospho-3-sulfolactate phosphohydrolase | H2O + (2R)-Phosphosulfolactate => Phosphate + H+ + (2R)-3-Sulfolactate | cytosol | 3.1.3.71 | - | -
rxn06299: Hydrogen:(acceptor) oxidoreductase | Coenzyme F420 + H2 => Reduced coenzyme F420 | cytosol | 1.12.98.1 | - | -